Path2Models BMID000000141681: Butirosin and neomycin biosynthesis
Organism: Thermoanaerobacterium xylanolyticum (strain ATCC 49914 / DSM 7097 / LX-11)
1 reaction and 2 genes.
The model assigns no subsystems; reactions are grouped by the KEGG pathway of their KEGG reaction, so a group may be only a fragment of its pathway. Arrows are two-way because the pipeline did not curate directions.

- H(+) + beta-D-glucose 6-phosphate(2-) + ADP ⇌ ATP + D-glucopyranose in the intracellular. ATP:D-glucose 6-phosphotransferase (EC 2.7.1.1, 2.7.1.2), encoded by Thexy_0070 or Thexy_0534. KEGG R00299.